Pathway: 2-Oxocarboxylic acid metabolism - Arvicola amphibius (Eurasian water vole)
KEGG pathway aamp01210
Organism: Arvicola amphibius (Eurasian water vole) (Eukaryotes > Animals > Mammals > Rodents)
Derived from the reference map by orthology, which does not show that the pathway is active here.
Class: Pathway map

2-Oxocarboxylic acids, also called 2-oxo acids and alpha-keto acids, are the most elementary set of metabolites that includes pyruvate (2-oxopropanoate), 2-oxobutanoate, oxaloacetate (2-oxosuccinate) and 2-oxoglutarate. This diagram illustrates the architecture of chain extension and modification reaction modules for 2-oxocarboxylic acids. The chain extension module RM001 is a tricarboxylic pathway where acetyl-CoA derived carbon is used to extend the chain length by one. The chain modification modules RM002 (including RM032) and RM033, together with a reductive amination step (RC00006 or RC00036), generate basic and branched-chain amino acids, respectively. The modification module RM030 is used in the biosynthesis of glucosinolates, a class of plant secondary metabolites, for conversion to oxime followed by addition of thio-glucose moiety. Furthermore, the chain extension from 2-oxoadipate to 2-oxosuberate is followed by coenzyme B biosynthesis in methonogenic archaea.

## Citrate cycle, first carbon oxidation, oxaloacetate => 2-oxoglutarate (module M00010, complete in this genome)
Step 1: Oxaloacetate + Acetyl-CoA => Citrate. Citrate + CoA <=> Acetyl-CoA + H2O + Oxaloacetate (R00351, EC 2.3.3.1). Catalysed by citrate synthase: Cs (119803313).
Step 2: Citrate => Isocitrate. Citrate <=> cis-Aconitate + H2O (R01325, EC 4.2.1.3). Catalysed by aconitate hydratase: Aco2 (119823904), Aco1 (119826231). Then: Isocitrate <=> cis-Aconitate + H2O (R01900, EC 4.2.1.3). Catalysed by aconitate hydratase: Aco2, Aco1. Alternatively: Citrate <=> Isocitrate (R01324, EC 4.2.1.3). Catalysed by aconitate hydratase: Aco2, Aco1.
Step 3: Isocitrate => 2-Oxoglutarate. Isocitrate + NADP+ <=> Oxalosuccinate + NADPH + H+ (R01899, EC 1.1.1.42). Catalysed by isocitrate dehydrogenase: Idh2 (119803031), Idh1 (119820534). Then: Oxalosuccinate <=> 2-Oxoglutarate + CO2 (R00268, EC 1.1.1.42). Catalysed by isocitrate dehydrogenase: Idh2, Idh1. Alternatively: Isocitrate + NADP+ <=> 2-Oxoglutarate + CO2 + NADPH + H+ (R00267, EC 1.1.1.42). Catalysed by isocitrate dehydrogenase: Idh2, Idh1. Alternatively: Isocitrate + NAD+ <=> 2-Oxoglutarate + CO2 + NADH + H+ (R00709, EC 1.1.1.41). Catalysed by isocitrate dehydrogenase (NAD+): 119802905, Idh3g (119804992), Idh3a (119810008), Idh3b (119814929).

## Further reactions
* 3-Methyl-2-oxobutanoic acid <=> L-Valine. L-Valine + 2-Oxoglutarate <=> 3-Methyl-2-oxobutanoic acid + L-Glutamate (R01214, EC 2.6.1.42). Catalysed by branched-chain amino acid aminotransferase: Bcat2 (119803091), 119804068, Bcat1 (119807897).
* (S)-3-Methyl-2-oxopentanoic acid <=> L-Isoleucine. L-Isoleucine + 2-Oxoglutarate <=> (S)-3-Methyl-2-oxopentanoic acid + L-Glutamate (R02199, EC 2.6.1.42). Catalysed by branched-chain amino acid aminotransferase: Bcat2, 119804068, Bcat1.
* L-Glutamate => N-Acetyl-L-glutamate. Acetyl-CoA + L-Glutamate <=> CoA + N-Acetyl-L-glutamate (R00259, EC 2.3.1.1). Catalysed by N-acetylglutamate synthase: Nags (119812951).
* N-Acetylornithine => L-Ornithine. N-Acetylornithine + H2O <=> Acetate + L-Ornithine (R00669, EC 3.5.1.14). Catalysed by aminoacylase: 119809889.
* 2-Oxoglutarate <=> L-Glutamate. L-Alanine + 2-Oxoglutarate <=> Pyruvate + L-Glutamate (R00258, EC 2.6.1.2). Catalysed by alanine transaminase: Gpt2 (119802198), Gpt (119822296).
* Links 2-Oxoglutarate + L-Phenylalanine and L-Glutamate + Phenylpyruvate. L-Phenylalanine + 2-Oxoglutarate <=> Phenylpyruvate + L-Glutamate (R00694, EC 2.6.1.1). Catalysed by aspartate aminotransferase, cytoplasmic: Got1 (119807783), Got1l1 (119813750); aspartate aminotransferase, mitochondrial: Got2 (119801838).
* Links 2-Oxoglutarate + L-Tyrosine and L-Glutamate + 3-(4-Hydroxyphenyl)pyruvate. L-Tyrosine + 2-Oxoglutarate <=> 3-(4-Hydroxyphenyl)pyruvate + L-Glutamate (R00734, EC 2.6.1.1). Catalysed by aspartate aminotransferase, cytoplasmic: Got1, Got1l1; aspartate aminotransferase, mitochondrial: Got2.
* 2-Oxoglutarate => Succinyl-CoA. 2-Oxoglutarate + CoA + NAD+ <=> Succinyl-CoA + CO2 + NADH + H+ (R08549, EC 1.2.1.105). Catalysed by 2-oxoglutarate dehydrogenase E1 component: Ogdh (119799805), Ogdhl (119827665); dihydrolipoyl dehydrogenase: Dld (119818967); 2-oxoglutarate dehydrogenase E2 component (dihydrolipoamide succinyltransferase): 119812205, Dlst (119818695).
* 2-Oxoadipate => Glutaryl-CoA. 2-Oxoadipate + CoA + NAD+ <=> Glutaryl-CoA + CO2 + NADH + H+ (R01933, EC 1.2.1.-). Catalysed by dihydrolipoyl dehydrogenase: Dld; 2-oxoglutarate dehydrogenase E2 component (dihydrolipoamide succinyltransferase): 119812205, Dlst; 2-oxoadipate dehydrogenase E1 component: Dhtkd1 (119816151).
* 2-Oxoadipate <=> L-2-Aminoadipate. L-2-Aminoadipate + 2-Oxoglutarate <=> 2-Oxoadipate + L-Glutamate (R01939, EC 2.6.1.39). Catalysed by kynurenine/2-aminoadipate aminotransferase: Aadat (119812135).
* Pyruvate => Acetyl-CoA. Pyruvate + CoA + NAD+ <=> Acetyl-CoA + CO2 + NADH + H+ (R00209, EC 1.2.1.104). Catalysed by pyruvate dehydrogenase E1 component subunit alpha: Pdha2 (119801461), Pdha1 (119804661); pyruvate dehydrogenase E1 component subunit beta: Pdhb (119827042); dihydrolipoyl dehydrogenase: Dld; pyruvate dehydrogenase E2 component (dihydrolipoyllysine-residue acetyltransferase): Dlat (119810083).
* 3-Methyl-2-oxobutanoic acid => 2-Methylpropanoyl-CoA. 3-Methyl-2-oxobutanoic acid + CoA + NAD+ <=> 2-Methylpropanoyl-CoA + CO2 + NADH + H+ (R01210, EC 1.2.1.25). Catalysed by 2-oxoisovalerate dehydrogenase E1 component subunit alpha: Bckdha (119820271); 2-oxoisovalerate dehydrogenase E1 component subunit beta: Bckdhb (119809098); dihydrolipoyl dehydrogenase: Dld; 2-oxoisovalerate dehydrogenase E2 component (dihydrolipoyl transacylase): Dbt (119800977).
* 2-Oxobutanoate <=> (S)-2-Aminobutanoate. (S)-2-Aminobutanoate + 2-Oxoglutarate <=> 2-Oxobutanoate + L-Glutamate (R10991, EC 2.6.1.42). Catalysed by branched-chain amino acid aminotransferase: Bcat2, 119804068, Bcat1.
* 2-Oxobutanoate <=> (S)-2-Aminobutanoate. L-Alanine + 2-Oxobutanoate <=> Pyruvate + (S)-2-Aminobutanoate (R10992, EC 2.6.1.44). Catalysed by alanine-glyoxylate transaminase / (R)-3-amino-2-methylpropionate-pyruvate transaminase: Agxt2 (119808770).
* (S)-3-Methyl-2-oxopentanoic acid => (S)-2-Methylbutanoyl-CoA. (S)-3-Methyl-2-oxopentanoic acid + CoA + NAD+ <=> (S)-2-Methylbutanoyl-CoA + CO2 + NADH + H+ (R03171, EC 1.2.1.25). Catalysed by 2-oxoisovalerate dehydrogenase E1 component subunit alpha: Bckdha; 2-oxoisovalerate dehydrogenase E1 component subunit beta: Bckdhb; dihydrolipoyl dehydrogenase: Dld; 2-oxoisovalerate dehydrogenase E2 component (dihydrolipoyl transacylase): Dbt.
* Oxaloacetate <=> L-Aspartate. L-Aspartate + 2-Oxoglutarate <=> Oxaloacetate + L-Glutamate (R00355, EC 2.6.1.1). Catalysed by aspartate aminotransferase, cytoplasmic: Got1, Got1l1; aspartate aminotransferase, mitochondrial: Got2.
* 4-Methyl-2-oxopentanoate <=> L-Leucine. L-Leucine + 2-Oxoglutarate <=> 4-Methyl-2-oxopentanoate + L-Glutamate (R01090, EC 2.6.1.42). Catalysed by branched-chain amino acid aminotransferase: Bcat2, 119804068, Bcat1.
* 4-Methyl-2-oxopentanoate => 3-Methylbutanoyl-CoA. 4-Methyl-2-oxopentanoate + CoA + NAD+ <=> 3-Methylbutanoyl-CoA + CO2 + NADH + H+ (R01651, EC 1.2.1.25). Catalysed by 2-oxoisovalerate dehydrogenase E1 component subunit alpha: Bckdha; 2-oxoisovalerate dehydrogenase E1 component subunit beta: Bckdhb; dihydrolipoyl dehydrogenase: Dld; 2-oxoisovalerate dehydrogenase E2 component (dihydrolipoyl transacylase): Dbt.
* L-Alanine <=> Pyruvate. L-Alanine + Glyoxylate <=> Pyruvate + Glycine (R00369, EC 2.6.1.44). Catalysed by alanine-glyoxylate transaminase / (R)-3-amino-2-methylpropionate-pyruvate transaminase: Agxt2; alanine-glyoxylate transaminase / serine-glyoxylate transaminase / serine-pyruvate transaminase: Agxt (119821071).
* Links 2-Oxo-5-methylthiopentanoic acid and Homomethionine. 2-Oxo-5-methylthiopentanoic acid + L-Amino acid <=> Homomethionine + 2-Oxo acid (R08622, EC 2.6.1.-). Catalysed by branched-chain amino acid aminotransferase: Bcat2, 119804068, Bcat1.
* Links 2-Oxo-6-methylthiohexanoic acid and Dihomomethionine. 2-Oxo-6-methylthiohexanoic acid + L-Amino acid <=> Dihomomethionine + 2-Oxo acid (R08626, EC 2.6.1.-). Catalysed by branched-chain amino acid aminotransferase: Bcat2, 119804068, Bcat1.

## Modules complete in this genome
* Lysine degradation, lysine => saccharopine => acetoacetyl-CoA (M00032)
* Citrate cycle, first carbon oxidation, oxaloacetate => 2-oxoglutarate (M00010)
* Citrate cycle, second carbon oxidation, 2-oxoglutarate => oxaloacetate (M00011)
* Pyruvate oxidation, pyruvate => acetyl-CoA (M00307)
